Phenylalanine metabolism in Yersinia pseudotuberculosis B 6863
Subsystem of AGORA2 Yersinia pseudotuberculosis B 6863, a genome-scale metabolic model of Yersinia pseudotuberculosis B 6863, version 2.01. It holds 15 reactions and 29 genes.

- L-Arogenate + H+ → CO2 + H2O + L-phenylalanine in the cytosol. L-Arogenate hydro-lyase (EC 4.2.1.51), encoded by 1286086.3.2786_14.peg.
- 2-Oxoglutarate + L-phenylalanine ⇌ L-glutamate + keto-phenylpyruvate in the cytosol. Phenylalanine Transaminase (EC 2.6.1.1, 2.6.1.42, 2.6.1.5, 2.6.1.57, 2.6.1.58, 2.6.1.9), encoded by 1286086.3.1501_21.peg or 1286086.3.2698_16.peg or 1286086.3.286_20.peg or 1286086.3.305_21.peg or 1286086.3.3835_21.peg.
- 2 L-dopa + 2 2-Oxoglutarate ⇌ 2 3-(4-hydroxyphenyl)pyruvate + 2 L-glutamate + O2 in the cytosol. 3,4-Dihydroxy-L-phenylalanine:2-oxoglutarate aminotransferase, encoded by WP_038825135.1.
- H+ + L-phenylalanine → CO2 + 2-phenylethanamine in the cytosol. L-Phenylalanine Carboxy-Lyase (EC 4.1.1.28, 4.1.1.53), encoded by QZ04_RS17480 or (QZ04_RS05790 or ppc).
- L-phenylalanine ⇌ trans-Cinnamate + Ammonium in the cytosol. L-Phenylalanine ammonia-lyase, encoded by hutH or QZ04_RS05725.
- D-Erythrose 4-phosphate + H2O + Phosphoenolpyruvate → 2-Dehydro-3-deoxy-D-arabino-heptonate 7-phosphate + phosphate in the cytosol. 3-deoxy-D-arabino-heptulosonate 7-phosphate synthetase (EC 4.1.2.15), encoded by unknown gene and (QZ04_RS03160 or QZ04_RS05070 or QZ04_RS17435) and unknown gene.
- 2-Dehydro-3-deoxy-D-arabino-heptonate 7-phosphate → 3-Dehydroquinate + phosphate in the cytosol. 3-dehydroquinate synthase (EC 4.2.3.4), encoded by WP_038825525.1 or QZ04_RS04460.
- 3-Dehydroquinate → 3-Dehydroshikimate + H2O in the cytosol. 3-dehydroquinate dehydratase, irreversible (EC 4.2.1.10), encoded by QZ04_RS00970 or aroQ.
- 3-Dehydroshikimate + H+ + NADPH ⇌ NADP+ + Shikimate in the cytosol. shikimate dehydrogenase (EC 1.1.1.25), encoded by QZ04_RS04305 or WP_002215853.1 or QZ04_RS14785 or aroE.
- ATP + Shikimate → ADP + H+ + Shikimate 5-phosphate in the cytosol. shikimate kinase (EC 2.7.1.71), encoded by 1286086.3.1923_3.peg or 1286086.3.950_1.peg.
- Phosphoenolpyruvate + Shikimate 5-phosphate ⇌ 5-O-(1-Carboxyvinyl)-3-phosphoshikimate + phosphate in the cytosol. 3-phosphoshikimate 1-carboxyvinyltransferase (EC 2.5.1.19), encoded by 1286086.3.1974.peg.
- 5-O-(1-Carboxyvinyl)-3-phosphoshikimate → chorismate + phosphate in the cytosol. chorismate synthase (EC 4.2.3.5), encoded by 1286086.3.1351_9.peg.
- chorismate → Prephenate in the cytosol. chorismate mutase (EC 5.4.99.5), encoded by 1286086.3.668_10_13.peg or 1286086.3.669_10_23.peg.
- L-Arogenate + Oxaloacetate ⇌ L-aspartate + Prephenate in the cytosol. L-arogenate:2-oxoglutarate aminotransferase (EC 2.6.1.57), encoded by 1286086.3.1501_21.peg or 1286086.3.2698_16.peg or 1286086.3.286_20.peg or 1286086.3.305_21.peg or 1286086.3.3835_21.peg.
- H+ + Prephenate → CO2 + H2O + keto-phenylpyruvate in the cytosol. prephenate dehydratase (EC 4.2.1.51), encoded by 1286086.3.2786_14.peg or 1286086.3.668_10_13.peg.

Genes: 1286086.3.2786_14.peg, 1286086.3.668_10_13.peg, 1286086.3.669_10_23.peg, 1286086.3.1351_9.peg, QZ04_RS03160, QZ04_RS05070, QZ04_RS17435, WP_038825135.1, WP_038825525.1, QZ04_RS04460, QZ04_RS00970, aroQ, 1286086.3.1501_21.peg, 1286086.3.2698_16.peg, 1286086.3.286_20.peg, 1286086.3.305_21.peg, 1286086.3.3835_21.peg, QZ04_RS17480, QZ04_RS05790, ppc, 1286086.3.1974.peg, hutH, QZ04_RS05725, QZ04_RS04305, WP_002215853.1, QZ04_RS14785, aroE, 1286086.3.1923_3.peg, 1286086.3.950_1.peg